# Xylene degradation - Escherichia coli O25b:K100:H4-ST131 EC958 (UPEC)
KEGG pathway ecos00622
Organism: Escherichia coli O25b:K100:H4-ST131 EC958 (UPEC) (Prokaryotes > Bacteria > Enterobacteria > Escherichia)
Derived from the reference map by orthology, which does not show that the pathway is active here.
Class: Metabolism > Xenobiotics biodegradation and metabolism

[Reactions]
* 2-Hydroxy-2,4-pentadienoate => 4-Hydroxy-2-oxopentanoate. 2-Hydroxy-2,4-pentadienoate + H2O <=> 4-Hydroxy-2-oxopentanoate (R02601, EC 4.2.1.80). Catalysed by 2-keto-4-pentenoate hydratase: EC958_0494.
* 4-Hydroxy-2-oxopentanoate => Pyruvate + Acetaldehyde. Acetaldehyde + Pyruvate <=> 4-Hydroxy-2-oxopentanoate (R00750, EC 4.1.3.39). Catalysed by 4-hydroxy 2-oxovalerate aldolase: EC958_0496.
* Acetaldehyde <=> Acetyl-CoA. Acetaldehyde + CoA + NAD+ <=> Acetyl-CoA + NADH + H+ (R00228, EC 1.2.1.10). Catalysed by acetaldehyde dehydrogenase: EC958_0495.
